Cysteine and methionine metabolism in Homo sapiens
Subsystem of model (SysBioChalmers/EnzymeConstrained_humanModels), a genome-scale metabolic model of Homo sapiens. It holds 30 reactions and 32 genes.

1. HMR_3877, EC 3.3.1.1
   H2O + SAH -> adenosine + homocysteine  (cytosol)
   Genes: AHCY or AHCYL2 or AHCYL1
   Evidence: PMID 8093102

2. HMR_3879, EC 4.2.1.22
   homocysteine + serine -> H2O + L-cystathionine  (cytosol)
   Genes: CBS
   Evidence: PMID 681363

3. HMR_3881, EC 4.4.1.1
   H2O + L-cystathionine -> 2-oxobutyrate + cysteine + H+ + NH3  (cytosol)
   Genes: CTH
   Evidence: PMID 10212249, 629532

4. HMR_3912, EC 2.6.1.1, 2.6.1.3
   AKG + cysteine <-> glutamate + mercaptopyruvate  (cytosol)
   Genes: GOT1 or GOT2
   Evidence: PMID 7426616, 7719646

5. HMR_8066, EC 2.6.1.1, 2.6.1.3
   3-sulfopyruvate + glutamate <-> AKG + L-cysteate  (cytosol)
   Genes: GOT1 or GOT2

6. HMR_3928, EC 2.8.1.2
   H+ + mercaptopyruvate + sulfite -> H2S2O3 + pyruvate  (cytosol)
   Genes: MPST or TST
   Evidence: PMID 1953758, 851908

7. L-Cysteine L-Homocysteine-Lyase (Deaminating), EC 4.4.1.1
   cysteine + H2O <-> H+ + H2S + NH4+ + pyruvate  (cytosol)
   Genes: CTH
   Evidence: PMID 10212249, 629532

8. HMR_4323, EC 4.2.1.22
   H+ + H2S + serine -> cysteine + H2O  (cytosol)
   Genes: CBS
   Evidence: PMID 681363

9. HMR_3995, EC 1.8.1.9
   cystine + H+ + NADPH <-> 2 cysteine + NADP+  (cytosol)
   Genes: TXNRD2 or TXNRD3 or TXNRD1
   Evidence: PMID 18042542

10. HMR_4302, EC 4.4.1.1, 4.4.1.8
   cysteine + H2O -> 2 H+ + H2S + NH3 + pyruvate  (cytosol)
   Genes: CTH
   Evidence: PMID 10212249, 629532

11. 3-Mercaptopyruvate:Cyanide Sulfurtransferase, EC 2.8.1.2
   mercaptopyruvate + sulfite -> pyruvate + thiosulfate  (cytosol)
   Genes: MPST or TST

12. HMR_6518, EC 2.8.1.2
   hydrogen-cyanide + mercaptopyruvate -> H+ + pyruvate + thiocyanate  (cytosol)
   Genes: MPST or TST

13. HMR_6519, EC 1.1.1.27
   3-mercaptolactate + NAD+ <-> H+ + mercaptopyruvate + NADH  (cytosol)
   Genes: LDHB or UEVLD or LDHC

14. HMR_3917, EC 2.1.1.13
   5-methyl-THF + homocysteine -> H+ + methionine + THF  (cytosol)
   Genes: MTR
   Evidence: PMID 7961628, 9013615

15. HMR_3875, EC 2.5.1.6
   ATP + H2O + methionine -> Pi + PPi + SAM  (cytosol)
   Genes: MAT2B or MAT2A
   Evidence: PMID 7213623

16. HMR_3919, EC 3.5.1.14
   H2O + N-acetylmethionine <-> acetate + methionine  (cytosol)
   Genes: ACY1
   Evidence: PMID 9518469

17. HMR_3920, EC 3.1.1.2
   H2O + homocysteine-thiolactone <-> H+ + homocysteine  (cytosol)
   Genes: PON2
   Evidence: PMID 12234471, 11226414

18. HMR_5381
   PAPS + thioredoxin -> oxidized thioredoxin + PAP + sulfite  (cytosol)
   Genes: SULT1A3

19. HMR_5385, EC 5.3.1.23
   methylthioribose-1p -> S-methyl-5-thio-D-ribulose-1-phosphate  (cytosol)
   Genes: MRI1

20. HMR_5386, EC 4.2.1.109
   S-methyl-5-thio-D-ribulose-1-phosphate -> 2,3-diketo-5-methylthiopentyl-1-phosphate + H2O  (cytosol)
   Genes: APIP

21. 5- (Methylthio)-2, 3-Dioxopentyl-Phosphate Phosphohydrolase (Isomerizing), EC 3.1.3.77
   2,3-diketo-5-methylthiopentyl-1-phosphate + H2O -> 1,2-dihydroxy-5-(methylthio)pent-1-en-3-one + Pi  (cytosol)
   Genes: ENOPH1

22. HMR_5388, EC 1.13.11.53
   1,2-dihydroxy-5-(methylthio)pent-1-en-3-one + O2 -> 3-(methylthio)propionic acid + CO + formate + 2 H+  (cytosol)
   Genes: ADI1

23. 1, 2-Dihydroxy-5- (Methylthio)Pent-1-En-3-One:Oxygen Oxidoreductase (Formate-Forming), EC 1.13.11.54
   1,2-dihydroxy-5-(methylthio)pent-1-en-3-one + O2 -> 4-methylthio-2-oxobutanoic acid + formate + 2 H+  (cytosol)
   Genes: ADI1

24. HMR_6520, EC 2.8.1.1
   hydrogen-cyanide + thiosulfate <-> H+ + sulfite + thiocyanate  (mitochondria)
   Genes: MPST or TST
   Evidence: PMID 1953758, 9070219

25. HMR_4189, EC 1.8.3.1
   H2O + O2 + sulfite -> H2O2 + sulfate  (mitochondria)
   Genes: SUOX
   Evidence: PMID 12763039, 16475804, 17459792

26. HMR_8062
   dehydroalanine + NADPH + PAPS -> L-cysteate + NADP+ + PAP  (cytosol)
   Genes: SULT1A3

27. HMR_8068, EC 1.1.1.37
   (S)-3-sulfolactate + NAD+ <-> 3-sulfopyruvate + H+ + NADH  (cytosol)
   Genes: MDH1

28. HMR_8069, EC 1.1.1.37
   (S)-3-sulfolactate + NAD+ <-> 3-sulfopyruvate + H+ + NADH  (mitochondria)
   Genes: MDH2

29. HMR_8067, EC 2.6.1.1, 2.6.1.3
   3-sulfopyruvate + glutamate <-> AKG + L-cysteate  (mitochondria)
   Genes: GOT2

30. HMR_8641, EC 2.1.1.37
   DNA + SAM -> DNA-5-methylcytosine + H+ + SAH  (nucleus)
   Genes: (DNMT3B and DNMT1) or TRDMT1 or DNMT3A